Styrene degradation in Nocardia nova
Subsystem of 37330.24 (emmamglass/ProbioticsAndWomensHealth), a genome-scale metabolic model of Nocardia nova. It holds 4 reactions and 15 genes.
The model file names no subsystems; reactions are grouped by the subsystem or pathway that their identifiers have in BiGG, VMH, KEGG or MetaCyc, so a group may be only a fragment of its pathway.
Gene identifiers with a prefix, such as rhod:AOT96_05015, appear to be sequence matches in KEGG and can belong to other species.

reaction | equation | compartment | EC | gene rule | PMID
rxn38278_c: Acrylamidase | Acrylamide + H2O → Acrylate + NH3 | cytosol | 3.5.1.4 | rhod:AOT96_05015 or nod:FOH10_15260 or nah:F5544_23180 or myn:MyAD_18495 or nfa:NFA_28320 or lagg:B0E33_10030 or nah:F5544_36215 or nno:NONO_c04200 | -
rxn03799_c: rxn03799 | Acetyl-CoA + Acrylate ⇌ Acetate + Acrylyl-CoA | cytosol | 2.8.3.12 | nno:NONO_c05240 or not:C7W88_20760 | -
rxn03704_c: rxn03704 | 3-Vinylcatechol + O2 → 2-Hydroxy-6-oxoocta-2,4,7-trienoate + H+ | cytosol | 1.13.11.2 | svc:STVA_42970 or nno:NONO_c44050 | -
rxn03663_c: 2-Hydroxy-6-oxoocta-2,4,7-trienoate formylhydrolase | 2-Hydroxy-6-oxoocta-2,4,7-trienoate + H2O → H+ + Acrylate + Oxopent-4-enoate | cytosol | 3.7.1.9 | paga:PAGA_a1999 or pat:Patl_0074 or aeh:Mlg_2456 | -